AGORA2 Staphylococcus aureus M0547: Methionine and cysteine metabolism
Organism: Staphylococcus aureus M0547
19 reactions and 20 genes.

1. Methyltransferase, EC 2.1.1.-
   5 Methyltetrahydropteroyltri L glutamate + S-Adenosyl-L-homocysteine + proton ⇌ S-Adenosyl-L-methionine + Tetrahydropteroyltri L glutamate  (cytosol)
   Genes: U1U_RS09635

2. S-adenosylhomocysteine nucleosidase reversible, EC 3.2.2.9
   S-Adenosyl-L-homocysteine + Water ⇌ Adenine + S-Ribosyl-L-homocysteine  (cytosol)
   Genes: U1U_RS16050 and U1U_RS16050

3. S-ribosylhomocysteine cleavage enzyme, EC 4.4.1.21
   S-Ribosyl-L-homocysteine → 4,5-dihydroxy-2,3-pentanedione + L-homocysteine  (cytosol)
   Genes: U1U_RS05100

4. Cystathionine Beta-Synthase, EC 4.2.1.22
   L-homocysteine + L-serine → L-cystathionine + Water  (cytosol)
   Genes: 1158686.3.1193_8.peg or 1158686.3.1254_5.peg

5. Cystathionine G-Lyase, EC 4.4.1.1
   L-cystathionine + Water → 2-Oxobutanoate + L-cysteine + Ammonium  (cytosol)
   Genes: U1U_RS10015

6. O-succinylhomoserine lyase (elimination), reversible, EC 4.2.99.9
   Water + O-Succinyl-L-homoserine ⇌ 2-Oxobutanoate + proton + Ammonium + Succinate  (cytosol)
   Genes: U1U_RS09650

7. O-succinylhomoserine lyase reversible, EC 4.2.99.9
   L-cysteine + O-Succinyl-L-homoserine ⇌ L-cystathionine + proton + Succinate  (cytosol)
   Genes: U1U_RS09650

8. cystathionine b-lyase, EC 4.4.1.8
   L-cystathionine + Water → L-homocysteine + Ammonium + Pyruvate  (cytosol)
   Genes: U1U_RS09645

9. Methionine Synthase, EC 2.1.1.13
   5-Methyltetrahydrofolate + L-homocysteine → proton + L-methionine + 5,6,7,8-Tetrahydrofolate  (cytosol)

10. Methionine Adenosyltransferase, EC 2.5.1.6
   ATP + Water + L-methionine → S-Adenosyl-L-methionine + hydrogenphosphate + Diphosphate  (cytosol)
   Genes: U1U_RS16930

11. L-methionine-S-oxide reductase, reversible, EC 1.8.4.13, 1.8.4.14
   L-Methionine Sulfoxide + Reduced thioredoxin ⇌ Water + L-methionine + Oxidized thioredoxin  (cytosol)
   Genes: U1U_RS07680 or U1U_RS14880

12. cysteine synthase (Thiosulfate), EC 2.5.1.47
   O-Acetyl-L-serine + Reduced thioredoxin + thiosulfate(2-) ⇌ Acetate + L-cysteine + proton + Sulfite + Oxidized thioredoxin  (cytosol)
   Genes: U1U_RS08465 or U1U_RS10320

13. Cysteine Desulfhydrase, EC 4.4.1.1
   L-cysteine + Water → Hydrogen sulfide + Ammonium + Pyruvate  (cytosol)
   Genes: U1U_RS10015 or U1U_RS09645

14. cysteine synthase, EC 2.5.1.47
   O-Acetyl-L-serine + Hydrogen sulfide → Acetate + L-cysteine + proton  (cytosol)
   Genes: 1158686.3.1193_8.peg or 1158686.3.1254_5.peg

15. O-Acetyl-L-homoserine succinate-lyase (adding cysteine), EC 2.5.1.48
   O-Acetyl-L-homoserine + L-cysteine → Acetate + L-cystathionine + proton  (cytosol)
   Genes: 1158686.3.1119.peg

16. 5 methyltetrahydropteroyltriglutamate homocysteine S methyltransferase, EC 2.1.1.14
   5 Methyltetrahydropteroyltri L glutamate + L-homocysteine → L-methionine + Tetrahydropteroyltri L glutamate  (cytosol)
   Genes: 1158686.3.1116_18.peg

17. homoserine O-trans-acetylase, EC 2.3.1.31
   Acetyl-CoA + L-homoserine ⇌ O-Acetyl-L-homoserine + Coenzyme A  (cytosol)
   Genes: 1158686.3.781.peg

18. Serine acetyltransferase (EC 2.3.1.30)
   Acetyl-CoA + L-serine → O-Acetyl-L-serine + Coenzyme A  (cytosol)
   Genes: 1158686.3.1270_1.peg or 1158686.3.2135_3.peg

19. L-Serine Ammonia-Lyase Ec:4.3.1.17
   L-serine → Ammonium + Pyruvate  (cytosol)
   Genes: U1U_RS07040 and U1U_RS07035

Genes: U1U_RS09635, U1U_RS16050, U1U_RS10015, U1U_RS09645, 1158686.3.1193_8.peg, 1158686.3.1254_5.peg, U1U_RS08465, U1U_RS10320, 1158686.3.781.peg, U1U_RS16930, 1158686.3.1119.peg, U1U_RS07680, U1U_RS14880, 1158686.3.1116_18.peg, U1U_RS05100, 1158686.3.1270_1.peg, 1158686.3.2135_3.peg, U1U_RS09650, U1U_RS07040, U1U_RS07035